Pathway: Biosynthesis of secondary metabolites - Triticum urartu (red wild einkorn wheat) (part 6 of 6)
KEGG pathway tua01110
Organism: Triticum urartu (red wild einkorn wheat) (Eukaryotes > Plants > Monocots > Grass family)
Genes are placed on KEGG's reference pathway by orthology. The organism may not use every step.

## Further reactions
- IMP <=> Xanthosine 5'-phosphate. IMP + NAD+ + H2O <=> Xanthosine 5'-phosphate + NADH + H+ (R01130, EC 1.1.1.205). Catalysed by IMP dehydrogenase: 125510797.
- Xanthosine 5'-phosphate <=> Xanthine. Xanthosine 5'-phosphate + Diphosphate <=> Xanthine + 5-Phospho-alpha-D-ribose 1-diphosphate (R02142, EC 2.4.2.8). Catalysed by hypoxanthine phosphoribosyltransferase: HGPT (125551790).
- Xanthosine 5'-phosphate <=> Xanthosine. Xanthosine 5'-phosphate + H2O <=> Xanthosine + Orthophosphate (R02719, EC 3.1.3.5). Catalysed by 5'/3'-nucleotidase: 125515883, 125530665, 125544411.
- L-Asparagine <=> L-Aspartate. L-Asparagine + H2O <=> L-Aspartate + Ammonia (R00485, EC 3.5.1.1). Catalysed by L-asparaginase / beta-aspartyl-peptidase: 125534613, 125540022, 125540024, 125540026.
- Sulfate <=> Adenylyl sulfate. ATP + Sulfate <=> Diphosphate + Adenylyl sulfate (R00529, EC 2.7.7.4). Catalysed by 3'-phosphoadenosine 5'-phosphosulfate synthase: 125510564, 125535166.
- L-Asparagine <=> L-Aspartate. ATP + L-Aspartate + L-Glutamine + H2O <=> AMP + Diphosphate + L-Asparagine + L-Glutamate (R00578, EC 6.3.5.4). Catalysed by asparagine synthase (glutamine-hydrolysing): 125508805, 125512598, 125528328, 125531288, 125542672.
- N-Acetylornithine <=> L-Ornithine. N-Acetylornithine + H2O <=> Acetate + L-Ornithine (R00669, EC 3.5.1.14, 3.5.1.16). Catalysed by acetylornithine deacetylase: 125514183; aminoacylase: 125520020, 125527886, AQI (125528985).
- (S)-Lactate <=> Pyruvate. (S)-Lactate + NAD+ <=> Pyruvate + NADH + H+ (R00703, EC 1.1.1.27). Catalysed by L-lactate dehydrogenase: 125515003, 125525267, 125525529, 125540852, 125552496.
- Ethanol <=> Acetaldehyde. Ethanol + NADP+ <=> Acetaldehyde + NADPH + H+ (R00746, EC 1.1.1.2). Catalysed by alcohol dehydrogenase (NADP+): 125520447, 125520464, 125520474, 125520482, 125520491, 125520499, 125520507, 125520742, 125520743, 125521432, 125526964, 125528874, 125529254, 125542853, 125545277, 125545279, 125545979.
- Ethanol <=> Acetaldehyde. Ethanol + NAD+ <=> Acetaldehyde + NADH + H+ (R00754, EC 1.1.1.1). Catalysed by alcohol dehydrogenase: 125513669, 125544884; S-(hydroxymethyl)glutathione dehydrogenase / alcohol dehydrogenase: 125515382, 125515405, HOT5 (125515412), 125541243, 125541244; alcohol dehydrogenase class-P: 125513669, 125544884, 125509129, 125527269, 125531215, 125538035, 125550871, 125550872, 125550873.
- 5-Phosphoribosylamine <=> 5-Phospho-alpha-D-ribose 1-diphosphate. 5-Phosphoribosylamine + Diphosphate + L-Glutamate <=> L-Glutamine + 5-Phospho-alpha-D-ribose 1-diphosphate + H2O (R01072, EC 2.4.2.14). Catalysed by amidophosphoribosyltransferase: 125519541, 125545412, 125545417.
- L-Leucine <=> 4-Methyl-2-oxopentanoate. L-Leucine + 2-Oxoglutarate <=> 4-Methyl-2-oxopentanoate + L-Glutamate (R01090, EC 2.6.1.42). Catalysed by branched-chain amino acid aminotransferase: 125511504, 125512854, 125528673, 125539362, 125552433.
- Butanoyl-CoA <=> Crotonoyl-CoA. Butanoyl-CoA + FAD <=> FADH2 + Crotonoyl-CoA (R01175, EC 1.3.3.6, 1.3.8.7). Catalysed by acyl-CoA oxidase: 125519927, 125521056, 125521772, 125525032, ACX4; acyl-CoA dehydrogenase: IBR3 (125535671).
- L-Asparagine <=> 3-Cyano-L-alanine. L-Asparagine <=> 3-Cyano-L-alanine + H2O (R01267, EC 3.5.5.4, 4.2.1.65). Catalysed by beta-cyano-L-alanine hydratase/nitrilase: 125513654, 125513655, 125514961, 125530114.
- alpha-D-Glucose <=> beta-D-Glucose (R01602, EC 5.1.3.3). Catalysed by aldose 1-epimerase: 125519540, 125523746, 125533608, 125533609, 125533610, 125536377, 125538665, 125538666, 125538668, 125538669, 125538670, 125538672, 125548940.
- beta-D-Glucose <=> beta-D-Glucose 6-phosphate. ATP + beta-D-Glucose <=> ADP + beta-D-Glucose 6-phosphate (R01600, EC 2.7.1.1). Catalysed by hexokinase: 125526483, HXK3, 125534808, 125542912, 125544639, 125544728, 125544733, 125546071, 125551654.
- alpha-D-Glucose <=> alpha-D-Glucose 6-phosphate. ATP + alpha-D-Glucose <=> ADP + alpha-D-Glucose 6-phosphate (R01786, EC 2.7.1.1). Catalysed by hexokinase: 125526483, HXK3, 125534808, 125542912, 125544639, 125544728, 125544733, 125546071, 125551654.
- (S)-3-Hydroxybutanoyl-CoA <=> Acetoacetyl-CoA. (S)-3-Hydroxybutanoyl-CoA + NAD+ <=> Acetoacetyl-CoA + NADH + H+ (R01975, EC 1.1.1.35). Catalysed by enoyl-CoA hydratase/3-hydroxyacyl-CoA dehydrogenase: 125514708, 125515736, 125528060, 125530317, 125542670, 125542752.
- 2-Hexaprenyl-3-methyl-5-hydroxy-6-methoxy-1,4-benzoquinone <=> Ubiquinone-6. 2-Hexaprenyl-3-methyl-5-hydroxy-6-methoxy-1,4-benzoquinone + S-Adenosyl-L-methionine <=> Ubiquinone-6 + S-Adenosyl-L-homocysteine (R02175, EC 2.1.1.64). Catalysed by polyprenyldihydroxybenzoate methyltransferase / 3-demethylubiquinol 3-O-methyltransferase: COQ3.
- N-Acetylornithine <=> N-Acetyl-L-glutamate 5-semialdehyde. N-Acetylornithine + 2-Oxoglutarate <=> N-Acetyl-L-glutamate 5-semialdehyde + L-Glutamate (R02283, EC 2.6.1.11). Catalysed by acetylornithine aminotransferase: 125546762.
- Cinnamaldehyde <=> Cinnamoyl-CoA. Cinnamaldehyde + CoA + NADP+ <=> Cinnamoyl-CoA + NADPH + H+ (R02506, EC 1.2.1.44). Catalysed by cinnamoyl-CoA reductase: 125508909, 125509449, 125512957, 125512959, 125512962, 125512964, 125512967, 125521916, 125529241, 125531004, 125553177.
- (+)-Neomenthol <=> (-)-Menthone. (+)-Neomenthol + NADP+ <=> (-)-Menthone + NADPH + H+ (R02548, EC 1.1.1.208). Catalysed by (+)-neomenthol dehydrogenase: 125518454, 125522626, 125526745, 125530673, 125533733, 125535572, 125535596, 125539026, 125539035, 125539036, 125539037, 125539038, 125539040, 125539041, 125539042, 125539450, 125539451.
- Prunasin <=> Mandelonitrile. Prunasin + H2O <=> Mandelonitrile + D-Glucose (R02558, EC 3.2.1.21). Catalysed by beta-glucosidase: LOC125509768, 125509774, LOC125509999, LOC125510002, LOC125510619, LOC125519523, 125519601, LOC125519850, LOC125521421, LOC125522028, LOC125522552, 125522648, LOC125528364, 125530822, 125530823, LOC125534587, LOC125535564, LOC125538702, LOC125538703, LOC125540120, LOC125540121, 125540421, LOC125543536, LOC125545133, BGLU42, LOC125545854, LOC125545855, LOC125545857, LOC125545858, LOC125552499, LOC125552510; beta-glucosidase: 125510617, 125510618, 125531234, 125541460, 125544924, 125544938, 125548271; beta-glucosidase: 125524825, 125531158, 125535217, 125535900, 125539180, 125544391, 125547483, 125550356, 125550357.
- Long-chain acyl-CoA <=> Long-chain fatty acid. Long-chain acyl-CoA + H2O <=> Long-chain fatty acid + CoA (R09450, EC 3.1.2.2). Catalysed by acyl-coenzyme A thioesterase 1/2/4: 125539372.
- Long-chain acyl-CoA <=> Wax ester (R09474, EC 2.3.1.20). Catalysed by diacylglycerol/phytol O-acyltransferase: PES1.
- Long-chain acyl-CoA <=> Long-chain alcohol. Long-chain acyl-CoA + 2 NADPH + 2 H+ <=> Long-chain alcohol + 2 NADP+ + CoA (R10104, EC 1.2.1.84). Catalysed by alcohol-forming fatty acyl-CoA reductase: 125510423, 125511506, 125519620, 125521390, 125521627, 125523062, 125528412, 125530489, 125530693, 125530695, 125532544, 125535050, 125540839, 125541544, 125542315, 125546442, 125546443, 125547387, 125547543, 125547544, 125548744.
- Long-chain alcohol <=> Wax ester. Long-chain acyl-CoA + Long-chain alcohol <=> CoA + Wax ester (R13459, EC 2.3.1.75). Catalysed by long-chain-alcohol O-fatty-acyltransferase: 125520508, 125536795, 125538742.
- Tropine <=> Tropinone. Tropine + NADP+ <=> Tropinone + NADPH + H+ (R02832, EC 1.1.1.206). Catalysed by tropinone reductase I: 125530023, 125530751, 125538054, 125538783, 125539933, 125545533, 125545534, 125545549, 125545550, 125545588, 125545589, 125549063, 125549065, 125549066, 125549152, 125551159, 125552157, 125554422, 125554960.
- Prunasin <=> Amygdalin. Prunasin + D-Glucose <=> Amygdalin + H2O (R02985, EC 3.2.1.21). Catalysed by beta-glucosidase: LOC125509768, 125509774, LOC125509999, LOC125510002, LOC125510619, LOC125519523, 125519601, LOC125519850, LOC125521421, LOC125522028, LOC125522552, 125522648, LOC125528364, 125530822, 125530823, LOC125534587, LOC125535564, LOC125538702, LOC125538703, LOC125540120, LOC125540121, 125540421, LOC125543536, LOC125545133, BGLU42, LOC125545854, LOC125545855, LOC125545857, LOC125545858, LOC125552499, LOC125552510; beta-glucosidase: 125510617, 125510618, 125531234, 125541460, 125544924, 125544938, 125548271; beta-glucosidase: 125524825, 125531158, 125535217, 125535900, 125539180, 125544391, 125547483, 125550356, 125550357.
- (S)-3-Hydroxybutanoyl-CoA <=> Crotonoyl-CoA. (S)-3-Hydroxybutanoyl-CoA <=> Crotonoyl-CoA + H2O (R03026, EC 4.2.1.17). Catalysed by enoyl-CoA hydratase: ECHIA (125531014); enoyl-CoA hydratase/3-hydroxyacyl-CoA dehydrogenase: 125514708, 125515736, 125528060, 125530317, 125542670, 125542752.
- (S)-2-Methylbutanoyl-CoA <=> 2-Methylbut-2-enoyl-CoA. (S)-2-Methylbutanoyl-CoA + Acceptor <=> 2-Methylbut-2-enoyl-CoA + Reduced acceptor (R03172, EC 1.3.8.7). Catalysed by acyl-CoA dehydrogenase: IBR3.
- Links (S)-2-Methylbutanoyl-CoA and CoA. (S)-2-Methylbutanoyl-CoA + Enzyme N6-(dihydrolipoyl)lysine <=> CoA + [Dihydrolipoyllysine-residue (2-methylpropanoyl)transferase] S-(2-methylbutanoyl)dihydrolipoyllysine (R03174, EC 2.3.1.168). Catalysed by 2-oxoisovalerate dehydrogenase E2 component (dihydrolipoyl transacylase): BCE2 (125527552).
- Lathosterol <=> 5alpha-Cholest-8-en-3beta-ol (R03353, EC 5.3.3.5). Catalysed by cholestenol Delta-isomerase: HYD1, 125542686.
- (3Z)-Phytochromobilin <=> Biliverdin. (3Z)-Phytochromobilin + 2 Oxidized ferredoxin <=> Biliverdin + 2 Reduced ferredoxin (R03678, EC 1.3.7.4). Catalysed by phytochromobilin:ferredoxin oxidoreductase: HY2 (125546046).
- 5-Phosphoribosylamine <=> 5'-Phosphoribosylglycinamide. ATP + 5-Phosphoribosylamine + Glycine <=> ADP + Orthophosphate + 5'-Phosphoribosylglycinamide (R04144, EC 6.3.4.13). Catalysed by phosphoribosylamine---glycine ligase: PUR2 (125528491).
- 5'-Phosphoribosylglycinamide <=> 5'-Phosphoribosyl-N-formylglycinamide. 10-Formyltetrahydrofolate + 5'-Phosphoribosylglycinamide <=> Tetrahydrofolate + 5'-Phosphoribosyl-N-formylglycinamide (R04325, EC 2.1.2.2). Catalysed by phosphoribosylglycinamide formyltransferase: 125522743, 125530704.
- 5'-Phosphoribosyl-N-formylglycinamide <=> 2-(Formamido)-N1-(5'-phosphoribosyl)acetamidine. ATP + 5'-Phosphoribosyl-N-formylglycinamide + L-Glutamine + H2O <=> ADP + Orthophosphate + 2-(Formamido)-N1-(5'-phosphoribosyl)acetamidine + L-Glutamate (R04463, EC 6.3.5.3). Catalysed by phosphoribosylformylglycinamidine synthase: LOC125507667 (125507667), 125526700, 125526733, LOC125526845 (125526845), LOC125537690 (125537690).
- 2-(Formamido)-N1-(5'-phosphoribosyl)acetamidine <=> Aminoimidazole ribotide. ATP + 2-(Formamido)-N1-(5'-phosphoribosyl)acetamidine <=> ADP + Orthophosphate + Aminoimidazole ribotide (R04208, EC 6.3.3.1). Catalysed by phosphoribosylformylglycinamidine cyclo-ligase: LOC125552960 (125552960), LOC125555642 (125555642).
- 1-(5-Phospho-D-ribosyl)-5-amino-4-imidazolecarboxylate <=> Aminoimidazole ribotide. 1-(5-Phospho-D-ribosyl)-5-amino-4-imidazolecarboxylate <=> Aminoimidazole ribotide + CO2 (R04209, EC 4.1.1.21). Catalysed by phosphoribosylaminoimidazole carboxylase: 125543128.
- 1-(5-Phospho-D-ribosyl)-5-amino-4-imidazolecarboxylate <=> 1-(5'-Phosphoribosyl)-5-amino-4-(N-succinocarboxamide)-imidazole. ATP + 1-(5-Phospho-D-ribosyl)-5-amino-4-imidazolecarboxylate + L-Aspartate <=> ADP + Orthophosphate + 1-(5'-Phosphoribosyl)-5-amino-4-(N-succinocarboxamide)-imidazole (R04591, EC 6.3.2.6). Catalysed by phosphoribosylaminoimidazole-succinocarboxamide synthase: PUR7 (125509615).
- 1-(5'-Phosphoribosyl)-5-amino-4-(N-succinocarboxamide)-imidazole <=> 1-(5'-Phosphoribosyl)-5-amino-4-imidazolecarboxamide. 1-(5'-Phosphoribosyl)-5-amino-4-(N-succinocarboxamide)-imidazole <=> Fumarate + 1-(5'-Phosphoribosyl)-5-amino-4-imidazolecarboxamide (R04559, EC 4.3.2.2). Catalysed by adenylosuccinate lyase: 125551880.
- 1-(5'-Phosphoribosyl)-5-amino-4-imidazolecarboxamide <=> 1-(5'-Phosphoribosyl)-5-formamido-4-imidazolecarboxamide. 10-Formyltetrahydrofolate + 1-(5'-Phosphoribosyl)-5-amino-4-imidazolecarboxamide <=> Tetrahydrofolate + 1-(5'-Phosphoribosyl)-5-formamido-4-imidazolecarboxamide (R04560, EC 2.1.2.3). Catalysed by phosphoribosylaminoimidazolecarboxamide formyltransferase / IMP cyclohydrolase: 125535968, 125545913.
- (2S,3S)-3-Hydroxy-2-methylbutanoyl-CoA <=> 2-Methylbut-2-enoyl-CoA. (2S,3S)-3-Hydroxy-2-methylbutanoyl-CoA <=> 2-Methylbut-2-enoyl-CoA + H2O (R04204, EC 4.2.1.17). Catalysed by enoyl-CoA hydratase: ECHIA.
- Divinyl chlorophyllide a <=> Chlorophyllide. Divinyl chlorophyllide a + NADPH + H+ <=> Chlorophyllide + NADP+ (R06272, EC 1.3.1.75). Catalysed by divinyl chlorophyllide a 8-vinyl-reductase: 125530255.
- Chlorophyllide <=> Protochlorophyllide. Chlorophyllide + NADP+ <=> Protochlorophyllide + NADPH + H+ (R03845, EC 1.3.1.33). Catalysed by protochlorophyllide reductase: 125508196, 125540302.
- Protochlorophyllide <=> Divinylprotochlorophyllide. Divinylprotochlorophyllide + NADPH + H+ <=> Protochlorophyllide + NADP+ (R06896, EC 1.3.1.75). Catalysed by divinyl chlorophyllide a 8-vinyl-reductase: 125530255.
- Chlorophyllide <=> Chlorophyll a. Chlorophyll a + H2O <=> Chlorophyllide + Phytol (R05618, EC 3.1.1.14). Catalysed by chlorophyllase: LOC125515469 (125515469), LOC125529299 (125529299), LOC125542870 (125542870).
- Chlorophyll a <=> Pheophytin a. Chlorophyll a + 2 H+ <=> Pheophytin a + Magnesium cation (R08584, EC 4.99.1.10). Catalysed by magnesium dechelatase: LOC125510103 (125510103), LOC125540489 (125540489).
- Chlorophyllide <=> Chlorophyll a. Chlorophyllide + Phytyl diphosphate <=> Chlorophyll a + Diphosphate (R06284, EC 2.5.1.62). Catalysed by chlorophyll/bacteriochlorophyll a synthase: G4 (125514162).
- Chlorophyllide <=> 7(1)-Hydroxychlorophyllide a. Chlorophyllide + Oxygen + NADPH + H+ <=> 7(1)-Hydroxychlorophyllide a + H2O + NADP+ (R08203, EC 1.14.13.122). Catalysed by chlorophyllide a oxygenase: CH1 (125530460).
- 7(1)-Hydroxychlorophyllide a <=> Chlorophyllide b. 7(1)-Hydroxychlorophyllide a + Oxygen + NADPH + H+ <=> Chlorophyllide b + 2 H2O + NADP+ (R08204, EC 1.14.13.122). Catalysed by chlorophyllide a oxygenase: CH1.
- Chlorophyllide b <=> Chlorophyll b. Chlorophyllide b + Phytyl diphosphate <=> Chlorophyll b + Diphosphate (R09067, EC 2.5.1.62). Catalysed by chlorophyll/bacteriochlorophyll a synthase: G4.
- Chlorophyll b <=> 7(1)-Hydroxychlorophyll a. 7(1)-Hydroxychlorophyll a + NAD+ <=> Chlorophyll b + NADH + H+ (R09069, EC 1.1.1.294). Catalysed by chlorophyll(ide) b reductase: NYC1 (125530912), 125550194, 125550459.
- 7(1)-Hydroxychlorophyll a <=> Chlorophyll a. 7(1)-Hydroxychlorophyll a + 2 Reduced ferredoxin + 2 H+ <=> Chlorophyll a + 2 Oxidized ferredoxin + H2O (R09071, EC 1.17.7.2). Catalysed by 7-hydroxymethyl chlorophyll a reductase: HCAR (125516026).
- Chlorophyll b <=> 7(1)-Hydroxychlorophyll a. 7(1)-Hydroxychlorophyll a + NADP+ <=> Chlorophyll b + NADPH + H+ (R09070, EC 1.1.1.294). Catalysed by chlorophyll(ide) b reductase: NYC1, 125550194, 125550459.
- Chlorophyllide b <=> Chlorophyll b. Chlorophyll b + H2O <=> Chlorophyllide b + Phytol (R09068, EC 3.1.1.14). Catalysed by chlorophyllase: LOC125515469, LOC125529299, LOC125542870.
- 7(1)-Hydroxychlorophyllide a <=> Chlorophyllide b. 7(1)-Hydroxychlorophyllide a + NAD+ <=> Chlorophyllide b + NADH + H+ (R08914, EC 1.1.1.294). Catalysed by chlorophyll(ide) b reductase: NYC1, 125550194, 125550459.
- 7(1)-Hydroxychlorophyllide a <=> Chlorophyllide b. 7(1)-Hydroxychlorophyllide a + NADP+ <=> Chlorophyllide b + NADPH + H+ (R08915, EC 1.1.1.294). Catalysed by chlorophyll(ide) b reductase: NYC1, 125550194, 125550459.
- Chlorophyllide <=> Pheophorbide a. Chlorophyllide + 2 H+ <=> Pheophorbide a + Magnesium cation (R09033, EC 4.99.1.10). Catalysed by magnesium dechelatase: LOC125510103, LOC125540489.
- Pheophorbide a <=> Red chlorophyll catabolite. Pheophorbide a + 2 Reduced ferredoxin + 2 H+ + Oxygen <=> Red chlorophyll catabolite + 2 Oxidized ferredoxin (R08921, EC 1.14.15.17). Catalysed by pheophorbide a oxygenase: ACD1 (125552929).
- Bacteriochlorophyllide a <=> Geranylgeranyl bacteriochlorophyllide a. Geranylgeranyl diphosphate + Bacteriochlorophyllide a <=> Geranylgeranyl bacteriochlorophyllide a + Diphosphate (R11514, EC 2.5.1.133). Catalysed by chlorophyll/bacteriochlorophyll a synthase: G4.
- Divinyl chlorophyllide a <=> Divinylprotochlorophyllide. Divinyl chlorophyllide a + NADP+ <=> Divinylprotochlorophyllide + NADPH + H+ (R06286, EC 1.3.1.33). Catalysed by protochlorophyllide reductase: 125508196, 125540302.
- (-)-Epiafzelechin <=> Pelargonidin. (-)-Epiafzelechin + 2 NADP+ <=> Pelargonidin + 2 NADPH + H+ (R06541, EC 1.3.1.77). Catalysed by anthocyanidin reductase: 125527806, 125527807, 125527876, 125527877, 125528738, 125530497, 125533915, 125534183, 125534191, 125534196, 125534197, 125534569, 125539841, 125539842, 125539844, 125539845, 125546262.
- (-)-Epicatechin <=> Cyanidin. (-)-Epicatechin + 2 NADP+ <=> Cyanidin + 2 NADPH + H+ (R06542, EC 1.3.1.77). Catalysed by anthocyanidin reductase: 125527806, 125527807, 125527876, 125527877, 125528738, 125530497, 125533915, 125534183, 125534191, 125534196, 125534197, 125534569, 125539841, 125539842, 125539844, 125539845, 125546262.
- Cyanidin <=> Leucocyanidin. Cyanidin + Succinate + CO2 + 2 H2O <=> Leucocyanidin + 2-Oxoglutarate + Oxygen + H+ (R05036, EC 1.14.20.4). Catalysed by anthocyanidin synthase: 125516214.
- Leucocyanidin <=> Taxifolin. Leucocyanidin + NADP+ <=> Taxifolin + NADPH + H+ (R03636, EC 1.1.1.219). Catalysed by bifunctional dihydroflavonol 4-reductase/flavanone 4-reductase: DFR.
- Leucocyanidin <=> Taxifolin. Leucocyanidin + 2-Oxoglutarate + Oxygen <=> Taxifolin + Succinate + CO2 + H2O (R05723, EC 1.14.20.4). Catalysed by anthocyanidin synthase: 125516214.
- Leucocyanidin <=> (+)-Catechin. Leucocyanidin + NADPH + H+ <=> (+)-Catechin + NADP+ + H2O (R06532, EC 1.17.1.3). Catalysed by leucoanthocyanidin reductase: 125553985, 125553987.
- Cyanidin <=> Cyanidin 3-O-glucoside. Cyanidin + UDP-glucose <=> Cyanidin 3-O-glucoside + UDP (R06535, EC 2.4.1.115). Catalysed by anthocyanidin 3-O-glucosyltransferase: 125521043, 125542754, 125542763.
- (-)-Epigallocatechin <=> Delphinidin. (-)-Epigallocatechin + 2 NADP+ <=> Delphinidin + 2 NADPH + H+ (R06543, EC 1.3.1.77). Catalysed by anthocyanidin reductase: 125527806, 125527807, 125527876, 125527877, 125528738, 125530497, 125533915, 125534183, 125534191, 125534196, 125534197, 125534569, 125539841, 125539842, 125539844, 125539845, 125546262.
- Delphinidin <=> Leucodelphinidin. Delphinidin + Succinate + CO2 + 2 H2O <=> Leucodelphinidin + 2-Oxoglutarate + Oxygen + H+ (R05037, EC 1.14.20.4). Catalysed by anthocyanidin synthase: 125516214.
- Leucodelphinidin <=> Dihydromyricetin. Leucodelphinidin + NADP+ <=> Dihydromyricetin + NADPH + H+ (R05038, EC 1.1.1.219). Catalysed by bifunctional dihydroflavonol 4-reductase/flavanone 4-reductase: DFR.
- Leucodelphinidin <=> (+)-Gallocatechin. Leucodelphinidin + NADPH + H+ <=> (+)-Gallocatechin + NADP+ + H2O (R06533, EC 1.17.1.3). Catalysed by leucoanthocyanidin reductase: 125553985, 125553987.
- Delphinidin <=> Delphinidin 3-O-glucoside. Delphinidin + UDP-glucose <=> Delphinidin 3-O-glucoside + UDP (R06536, EC 2.4.1.115). Catalysed by anthocyanidin 3-O-glucosyltransferase: 125521043, 125542754, 125542763.
- Lathosterol <=> 7-Dehydrocholesterol. Lathosterol + 2 Ferrocytochrome b5 + Oxygen + 2 H+ <=> 7-Dehydrocholesterol + 2 Ferricytochrome b5 + 2 H2O (R07215, EC 1.14.19.20). Catalysed by Delta7-sterol 5-desaturase: 125542410.
- 1,7-Dimethylxanthine <=> 1,7-Dimethyluric acid. 1,7-Dimethylxanthine + Oxygen + H2O <=> 1,7-Dimethyluric acid + Hydrogen peroxide (R07977, EC 1.17.3.2). Catalysed by xanthine dehydrogenase/oxidase: 125510456, 125510511.
- Primary fluorescent chlorophyll catabolite <=> Red chlorophyll catabolite. Primary fluorescent chlorophyll catabolite + 2 Oxidized ferredoxin <=> Red chlorophyll catabolite + 2 Reduced ferredoxin + 2 H+ (R09032, EC 1.3.7.12). Catalysed by red chlorophyll catabolite reductase: 125517190, 125517199, 125542622.
- Long-chain aldehyde <=> Alkane. Long-chain aldehyde <=> Alkane + CO (R09466, EC 4.1.99.5). Catalysed by aldehyde decarbonylase: 125506190, 125506201, 125506210, 125506221, 125509410, 125509412, 125515358, 125517159, 125519926, 125521910, 125530343, 125530897, 125530900.
- (2E,6E)-Farnesol <=> trans,trans-Farnesyl phosphate. (2E,6E)-Farnesol + CTP <=> trans,trans-Farnesyl phosphate + CDP (R09849, EC 2.7.1.216). Catalysed by farnesol kinase: 125521241, 125525062, FOLK (125545199), 125546997, 125555917.
- (+)-Secoisolariciresinol <=> (-)-Lariciresinol. (+)-Secoisolariciresinol + NADP+ <=> (-)-Lariciresinol + NADPH + H+ (R10228, EC 1.23.1.4). Catalysed by pinoresinol/lariciresinol reductase: 125523955, 125535496, 125535498.
- (-)-Lariciresinol <=> (-)-Pinoresinol. (-)-Lariciresinol + NADP+ <=> (-)-Pinoresinol + NADPH + H+ (R10227, EC 1.23.1.3). Catalysed by pinoresinol/lariciresinol reductase: 125523955, 125535496, 125535498.
- (2E,6E)-Farnesol <=> 2-trans,6-trans-Farnesal. (2E,6E)-Farnesol + NAD+ <=> 2-trans,6-trans-Farnesal + NADH + H+ (R10412, EC 1.1.1.354). Catalysed by NAD+-dependent farnesol dehydrogenase: FLDH (125552857).
- Very-long-chain (3R)-3-hydroxyacyl-CoA <=> Very-long-chain 3-oxoacyl-CoA. Very-long-chain (3R)-3-hydroxyacyl-CoA + NADP+ <=> Very-long-chain 3-oxoacyl-CoA + NADPH + H+ (R10826, EC 1.1.1.330). Catalysed by 17beta-estradiol 17-dehydrogenase / very-long-chain 3-oxoacyl-CoA reductase: 125507136, 125513367, 125521408, 125523668, 125524540, 125530853, 125533657, 125533658, 125534205, 125553974.
- Very-long-chain (3R)-3-hydroxyacyl-CoA <=> Very-long-chain trans-2,3-dehydroacyl-CoA. Very-long-chain (3R)-3-hydroxyacyl-CoA <=> Very-long-chain trans-2,3-dehydroacyl-CoA + H2O (R10827, EC 4.2.1.134). Catalysed by very-long-chain (3R)-3-hydroxyacyl-CoA dehydratase: 125520823, 125527398, 125528804, 125530533, 125542660, 125546370.
- Very-long-chain trans-2,3-dehydroacyl-CoA <=> Very-long-chain acyl-CoA. Very-long-chain acyl-CoA + NADP+ <=> Very-long-chain trans-2,3-dehydroacyl-CoA + NADPH + H+ (R10828, EC 1.3.1.93). Catalysed by very-long-chain enoyl-CoA reductase: CER10 (125542658).
- Bacteriochlorophyll a <=> Geranylgeranyl bacteriochlorophyllide a. Bacteriochlorophyll a + 3 NADP+ <=> Geranylgeranyl bacteriochlorophyllide a + 3 NADPH + 3 H+ (R11226, EC 1.3.1.111). Catalysed by geranylgeranyl diphosphate/geranylgeranyl-bacteriochlorophyllide a reductase: 125514635.
- Dihydro-4-coumaroyl-CoA <=> Phloretin. Dihydro-4-coumaroyl-CoA + 3 Malonyl-CoA <=> Phloretin + 4 CoA + 3 CO2 (R12117, EC 2.3.1.74). Catalysed by chalcone synthase: 125530353, 125531106, 125534703, 125535123, 125535126, 125537724, 125540157.
- 9-Hydroxy-12-oxo-10(E),15(Z)-octadecadienoic acid <=> 9-Hydroxy-12-oxo-15(Z)-octadecenoic acid. 9-Hydroxy-12-oxo-10(E),15(Z)-octadecadienoic acid + NADPH + H+ <=> 9-Hydroxy-12-oxo-15(Z)-octadecenoic acid + NADP+ (R12141, EC 1.3.1.-). Catalysed by chloroplastic oxoene reductase: 125509913, 125522065, 125537648, 125537650, 125537652, 125538093, 125555438, 125555441, 125556337.
- Links (11R)-Carlactonoic acid and (11R)-Methyl carlactonoate. (11R)-Carlactonoic acid + S-Adenosyl-L-methionine <=> (11R)-Methyl carlactonoate + S-Adenosyl-L-homocysteine (R13561, EC 2.1.1.-). Catalysed by carlactonoate methyltransferase: LOC125544421 (125544421).
- UDP-glucose <=> D-Glucose 1-phosphate. UDP-glucose + H2O <=> UMP + D-Glucose 1-phosphate (R00287, EC 3.6.1.9). Catalysed by ectonucleotide pyrophosphatase/phosphodiesterase family member 1/3: LOC125528103 (125528103).
- UDP-glucose <=> D-Glucose 1-phosphate. UTP + D-Glucose 1-phosphate <=> Diphosphate + UDP-glucose (R00289, EC 2.7.7.64, 2.7.7.9). Catalysed by UTP--glucose-1-phosphate uridylyltransferase: 125510368; UDP-sugar pyrophosphorylase: USP (125519710).
- UDP-glucose <=> Amylose. UDP-glucose + Amylose <=> UDP + Amylose (R00292, EC 2.4.1.242). Catalysed by granule-bound starch synthase: 125524718, 125539071.
- D-Fructose <=> D-Fructose 6-phosphate. ATP + D-Fructose <=> ADP + D-Fructose 6-phosphate (R00760, EC 2.7.1.1, 2.7.1.4). Catalysed by hexokinase: 125526483, HXK3, 125534808, 125542912, 125544639, 125544728, 125544733, 125546071, 125551654; fructokinase: 125506294, 125506295, 125509930, 125509967, 125519985, 125525921, 125543678.
- UDP-glucose <=> Sucrose 6'-phosphate. UDP-glucose + D-Fructose 6-phosphate <=> UDP + Sucrose 6'-phosphate (R00766, EC 2.4.1.14). Catalysed by sucrose-phosphate synthase: LOC125516743 (125516743), LOC125523678 (125523678), LOC125542318 (125542318), SPS3F (125545737), LOC125550787 (125550787).
- Sucrose 6'-phosphate <=> Sucrose. Sucrose 6'-phosphate + H2O <=> Sucrose + Orthophosphate (R00805, EC 3.1.3.24). Catalysed by sucrose-6-phosphatase: 125506719, 125549218.
- Sucrose <=> D-Fructose. Sucrose + H2O <=> D-Fructose + D-Glucose (R00801, EC 3.2.1.20, 3.2.1.26). Catalysed by alpha-glucosidase: 125525958, 125530010, 125534475; beta-fructofuranosidase: 125511474, 125534207, 125534208, 125538040, 125538841, 125539190, 125547611, 125547616, 125547619, 125554585; beta-fructofuranosidase: 125512549, LOC125512552 (125512552), LOC125517164 (125517164), LOC125538026 (125538026), LOC125538477 (125538477), LOC125543939 (125543939), 125550806, LOC125550807 (125550807), LOC125551875 (125551875).
- Sucrose <=> UDP-glucose. UDP-glucose + D-Fructose <=> UDP + Sucrose (R00806, EC 2.4.1.13). Catalysed by sucrose synthase: 125508666, 125518000, 125521237, 125525176, 125531634, 125536293, 125539442, 125551720.
- UDP-glucose <=> alpha,alpha'-Trehalose 6-phosphate. UDP-glucose + alpha-D-Glucose 6-phosphate <=> UDP + alpha,alpha'-Trehalose 6-phosphate (R02737, EC 2.4.1.15). Catalysed by trehalose 6-phosphate synthase/phosphatase: LOC125508497 (125508497), LOC125524826 (125524826), LOC125524866 (125524866), LOC125544762 (125544762), 125546314, 125546340, LOC125552409 (125552409), LOC147966341 (147966341), LOC147971620 (147971620).
- alpha,alpha'-Trehalose 6-phosphate <=> alpha,alpha-Trehalose. alpha,alpha'-Trehalose 6-phosphate + H2O <=> alpha,alpha-Trehalose + Orthophosphate (R02778, EC 3.1.3.12). Catalysed by trehalose 6-phosphate phosphatase: 125509190, 125513172, 125514026, 125514567, 125521699, 125533859, 125533861, 125536164, 125541218, 125541219, 125542747; trehalose 6-phosphate synthase/phosphatase: LOC125508497, LOC125524826, LOC125524866, LOC125544762, 125546314, 125546340, LOC125552409, LOC147966341, LOC147971620.
- Links UDP-glucose and UDP-6-sulfoquinovose. UDP-glucose + Sulfite <=> UDP-6-sulfoquinovose + H2O (R05775, EC 3.13.1.1). Catalysed by UDP-sulfoquinovose synthase: SQD1 (125516139).
- (S)-3-Methyl-2-oxopentanoic acid + Enzyme N6-(lipoyl)lysine <=> [Dihydrolipoyllysine-residue (2-methylpropanoyl)transferase] S-(2-methylbutanoyl)dihydrolipoyllysine + CO2 (R04225, EC 1.2.4.4). Catalysed by 2-oxoisovalerate dehydrogenase E1 component subunit beta: 125512315.
- Prephytoene diphosphate <=> all-trans-Phytoene + Diphosphate (R07270, EC 2.5.1.32). Catalysed by 15-cis-phytoene synthase: 125507111, 125507176, 125510383, 125518124, 125545878.
- Episterol + 2 Ferrocytochrome b5 + Oxygen + 2 H+ <=> 5,7,24(28)-Ergostatrienol + 2 Ferricytochrome b5 + 2 H2O (R07505). Catalysed by Delta7-sterol 5-desaturase: 125542410.
- Enzyme N6-(dihydrolipoyl)lysine + NAD+ <=> Enzyme N6-(lipoyl)lysine + NADH + H+ (R07618, EC 1.8.1.4). Catalysed by dihydrolipoyl dehydrogenase: 125546125, 125550834, 125551018, 125551083.

## Other genes on the map
- 125517347: pyruvate, phosphate dikinase 2-like isoform X1 [K01006; EC 2.7.9.1]
- 125517362: pyruvate, phosphate dikinase 2 [K01006; EC 2.7.9.1]
- 125540910: pyruvate decarboxylase 2-like [K01568; EC 4.1.1.1]
- 125542877: pyruvate decarboxylase 1-like [K01568; EC 4.1.1.1]
- 125546664: pyruvate decarboxylase 2-like [K01568; EC 4.1.1.1]
- 125547968: pyruvate decarboxylase 1-like [K01568; EC 4.1.1.1]
- 125552069: pyruvate decarboxylase 2 [K01568; EC 4.1.1.1]
- NLP1 (125507306): N-carbamoylputrescine amidase [K12251; EC 3.5.1.53]
- 125512343: PHYB activation tagged suppressor 1 [K15639; EC 1.14.-.-]
- 125515311: PHYB activation tagged suppressor 1 [K15639; EC 1.14.-.-]
- 125525061: PHYB activation tagged suppressor 1 [K15639; EC 1.14.-.-]
- 125535974: PHYB activation tagged suppressor 1 [K15639; EC 1.14.-.-]
- 125535978: PHYB activation tagged suppressor 1 [K15639; EC 1.14.-.-]
- 125507075: gamma-glutamyl peptidase 3-like [K22314; EC 3.4.19.16]
- 125507076: gamma-glutamyl peptidase 3-like [K22314; EC 3.4.19.16]
- 125507077: gamma-glutamyl peptidase 3-like [K22314; EC 3.4.19.16]
- 125513826: gamma-glutamyl peptidase 5-like [K22314; EC 3.4.19.16]
- 125508350: O-methyltransferase 1, chloroplastic-like [K29202; EC 2.1.1.4]
- 125537886: O-methyltransferase 1, chloroplastic-like isoform X1 [K29202; EC 2.1.1.4]

## Modules complete in this genome
- Lysine biosynthesis, DAP aminotransferase pathway, aspartate => lysine (M00527)
- Tocopherol/tocotorienol biosynthesis, homogentisate + phytyl/geranylgeranyl-PP => tocopherol/tocotorienol (M00112)
- Jasmonic acid biosynthesis (M00113)
- Valine/isoleucine biosynthesis, pyruvate => valine / 2-oxobutanoate => isoleucine (M00019)
- Cysteine biosynthesis, serine => cysteine (M00021)
- Shikimate pathway, phosphoenolpyruvate + erythrose-4P => chorismate (M00022)
- Tryptophan biosynthesis, chorismate => tryptophan (M00023)
- Riboflavin biosynthesis, plants and bacteria, GTP => riboflavin/FMN/FAD (M00125)
- Ethylene biosynthesis, methionine => ethylene (M00368)
- C10-C20 isoprenoid biosynthesis, bacteria (M00364)
- C10-C20 isoprenoid biosynthesis, plants (M00366)
- Histidine biosynthesis, PRPP => histidine (M00026)
- Tyrosine biosynthesis, chorismate => arogenate => tyrosine (M00040)
- Flavanone biosynthesis, phenylalanine => naringenin (M00137)
- Flavonoid biosynthesis, naringenin => pelargonidin (M00138)
- Monolignol biosynthesis, phenylalanine/tyrosine => monolignol (M00039)
- Glyoxylate cycle (M00012)
- Abscisic acid biosynthesis, plants, 9'-cis-neoxanthin/9-cis-violaxanthin => abscisic acid (M00372)
- Ascorbate biosynthesis, plants, fructose-6P => ascorbate (M00114)
- Cyanogenic glycoside biosynthesis, tyrosine => dhurrin (M00369)
- Threonine biosynthesis, aspartate => homoserine => threonine (M00018)
- Heme biosynthesis, plants and bacteria, glutamate => heme (M00121)
- C5 isoprenoid biosynthesis, mevalonate pathway (M00095)
- C5 isoprenoid biosynthesis, non-mevalonate pathway (M00096)
- Lycopene biosynthesis, geranylgeranyl-PP => lycopene (M00097)
- Photorespiration (M00532)
- Leucine biosynthesis, 2-oxoisovalerate => 2-oxoisocaproate (M00432)
- Phenylalanine biosynthesis, chorismate => arogenate => phenylalanine (M00910)
- Phytosterol biosynthesis, squalene 2,3-epoxide => campesterol/sitosterol (M00917)
- Phylloquinone biosynthesis, chorismate (+ phytyl-PP) => phylloquinol (M00932)
- Plastoquinone biosynthesis, homogentisate + solanesyl-PP => plastoquinol (M00933)
- Mugineic acid biosynthesis, methionine => 3-epihydroxymugineic acid (M00953)
- Melatonin biosynthesis, plants, tryptophan => serotonin => melatonin (M00936)
- Gibberellin A4/A1 biosynthesis, plants, GA12/GA53 => GA4/GA1 (M00928)
- Xanthophyll cycle (M01046)
- Zeaxanthin biosynthesis, lycopene => beta-carotene => zeaxanthin (M01045)
